One subsystem of M2_S150.asm1 (Gibbons-Lab/2023_cdiff_venturelli), a genome-scale metabolic model of an organism or community that the file does not name: 6 reactions and 1 gene.
The model file names no subsystems; reactions are grouped by the subsystem or pathway that their identifiers have in BiGG, VMH, KEGG or MetaCyc, so a group may be only a fragment of its pathway.

- H2O + Nicotinamide adenine dinucleotide - reduced → (R)-NADHX in the cytosol. NADH hydratase, spontaneous (no gene).
- Adenosine 5'-(3-{5-[(2S)-5-carbamoyl-2-hydroxy-3,4-dihydropyridin-1-yl]-5-deoxy-?-D-ribofuranosyl} dihydrogen diphosphate) ⇌ (R)-NADHX in the cytosol. NADHX epimerase, encoded by M2_S150_k141_130_79.
- ADP + Adenosine 5'-(3-{5-[(2S)-5-carbamoyl-2-hydroxy-3,4-dihydropyridin-1-yl]-5-deoxy-?-D-ribofuranosyl} dihydrogen diphosphate) → AMP + H+ + Nicotinamide adenine dinucleotide - reduced + Phosphate in the cytosol. NADHX dehydratase, encoded by M2_S150_k141_130_79.
- H2O + Nicotinamide adenine dinucleotide phosphate - reduced → (R)-NADPHX in the cytosol. NADPH hydratase, spontaneous (no gene).
- (R)-NADPHX ⇌ (S)-NADPHX in the cytosol. NADPHX epimerase, encoded by M2_S150_k141_130_79.
- ADP + (S)-NADPHX → AMP + H+ + Nicotinamide adenine dinucleotide phosphate - reduced + Phosphate in the cytosol. NADPHX dehydratase, encoded by M2_S150_k141_130_79.

Subsystem: Metabolite Repair